Transport, Outer Membrane Porin in an organism or community that the file does not name
Subsystem of LF_bin_7_pep (JianfengLiu1/Biohydrogen_GEMs_iMeta), a genome-scale metabolic model of an organism or community that the file does not name. It holds 17 reactions.
The model file names no subsystems; reactions are grouped by the subsystem or pathway that their identifiers have in BiGG, VMH, KEGG or MetaCyc, so a group may be only a fragment of its pathway.

- Meso-2,6-Diaminoheptanedioate [extracellular space] ⇌ Meso-2,6-Diaminoheptanedioate [periplasm]. Meso-2,6-Diaminoheptanedioate transport via diffusion (extracellular to periplasm), no gene assigned.
- N-Acetyl-D-glucosamine(anhydrous)N-Acetylmuramic acid [extracellular space] ⇌ N-Acetyl-D-glucosamine(anhydrous)N-Acetylmuramic acid [periplasm]. GlcNAc-anhMurNAc transport via diffusion (extracellular to periplasm), no gene assigned.
- Cadmium [extracellular space] ⇌ Cadmium [periplasm]. Cadmium (Cd+2) transport via diffusion (extracellular to periplasm), no gene assigned.
- CO2 [extracellular space] ⇌ CO2 [periplasm]. CO2 transport via diffusion (extracellular to periplasm), spontaneous (no gene).
- Co2+ [extracellular space] ⇌ Co2+ [periplasm]. Cobalt (Co+2) transport via diffusion (extracellular to periplasm), no gene assigned.
- D-Alanine [extracellular space] ⇌ D-Alanine [periplasm]. D-Alanine transport via diffusion (extracellular to periplasm), no gene assigned.
- Decanoate (n-C10:0) [extracellular space] ⇌ Decanoate (n-C10:0) [periplasm]. Decanoate transport via diffusion (extracellular to periplasm), no gene assigned.
- D-Fructose [extracellular space] ⇌ D-Fructose [periplasm]. D-fructose transport via diffusion (extracellular to periplasm), no gene assigned.
- Sn-Glycero-3-phosphoethanolamine [extracellular space] ⇌ Sn-Glycero-3-phosphoethanolamine [periplasm]. Glycero-3-phosphoethanolamine transport via diffusion (extracellular to periplasm), no gene assigned.
- H2O [extracellular space] ⇌ H2O [periplasm]. H2O transport via diffusion (extracellular to periplasm), spontaneous (no gene).
- Hexanoate (n-C6:0) [extracellular space] ⇌ Hexanoate (n-C6:0) [periplasm]. Hexanoate transport via diffusion (extracellular to periplasm), no gene assigned.
- Ammonium [extracellular space] ⇌ Ammonium [periplasm]. Ammonia transport via diffusion (extracellular to periplasm), spontaneous (no gene).
- Nitrite [extracellular space] ⇌ Nitrite [periplasm]. Nitrite transport via diffusion (extracellular to periplasm), no gene assigned.
- O2 [extracellular space] ⇌ O2 [periplasm]. Oxygen transport via diffusion (extracellular to periplasm), spontaneous (no gene).
- Octanoate (n-C8:0) [extracellular space] ⇌ Octanoate (n-C8:0) [periplasm]. Octanoate transport via diffusion (extracellular to periplasm), no gene assigned.
- Tetracycline [extracellular space] ⇌ Tetracycline [periplasm]. Tetracycline transport via diffusion (extracellular to periplasm), no gene assigned.
- Zinc [extracellular space] ⇌ Zinc [periplasm]. Zinc (Zn+2) transport via diffusion (extracellular to periplasm), no gene assigned.